D-Alanine metabolism in Ammonifex degensii (strain DSM 10501 / KC4)
Subsystem of Path2Models BMID000000140325, a genome-scale metabolic model of Ammonifex degensii (strain DSM 10501 / KC4). It holds 2 reactions and 5 genes.
The model assigns no subsystems; reactions are grouped by the KEGG pathway of their KEGG reaction, so a group may be only a fragment of its pathway. Arrows are two-way because the pipeline did not curate directions.

1. D-alanine:D-alanine ligase (ADP-forming) (MNXR614_i), EC 6.3.2.4
   H(+) + D-alanyl-D-alanine + ADP + phosphate ⇌ 2 D-alanine zwitterion + ATP  (intracellular)
   Genes: Adeg_1108 or MetaCyc_GHG1_1139_MONOMER
   KEGG R01150

2. alanine racemase (MNXR626_i), EC 5.1.1.1
   D-alanine zwitterion ⇌ L-alanine zwitterion  (intracellular)
   Genes: Adeg_1758 or MetaCyc_GHG1_1044_MONOMER or MetaCyc_GHG1_1804_MONOMER
   KEGG R00401

Genes: Adeg_1108, MetaCyc_GHG1_1139_MONOMER, Adeg_1758, MetaCyc_GHG1_1044_MONOMER, MetaCyc_GHG1_1804_MONOMER